Microbial metabolism in diverse environments - Campylobacter vulpis
KEGG pathway cvu01120
Organism: Campylobacter vulpis (Prokaryotes > Bacteria > Campylobacterota > Campylobacter)
Genes are placed on KEGG's reference pathway by orthology. The organism may not use every step.
Only part of this genome's gene assignments is listed here.
Class: Pathway map

Pentose phosphate pathway, non-oxidative phase, fructose-6P => ribose-5P (module M00007, complete in this genome)
1. D-Fructose 6-phosphate + D-Glyceraldehyde 3-phosphate <=> D-Erythrose 4-phosphate + D-Xylulose 5-phosphate (R01067, EC 2.2.1.1). Catalysed by transketolase: tkt (CVULP_0271).
2. D-Erythrose 4-phosphate + D-Fructose 6-phosphate <=> Sedoheptulose 7-phosphate + D-Glyceraldehyde 3-phosphate. Sedoheptulose 7-phosphate + D-Glyceraldehyde 3-phosphate <=> D-Erythrose 4-phosphate + D-Fructose 6-phosphate (R08575, EC 2.2.1.2). Catalysed by transaldolase: tal (CVULP_1135).
3. Sedoheptulose 7-phosphate + D-Glyceraldehyde 3-phosphate <=> D-Ribose 5-phosphate + D-Xylulose 5-phosphate (R01641, EC 2.2.1.1). Catalysed by transketolase: tkt.
4. D-Xylulose 5-phosphate <=> D-Ribulose 5-phosphate. D-Ribulose 5-phosphate <=> D-Xylulose 5-phosphate (R01529, EC 5.1.3.1). Catalysed by ribulose-phosphate 3-epimerase: rpe (CVULP_0914).
5. D-Ribulose 5-phosphate <=> D-Ribose 5-phosphate. D-Ribose 5-phosphate <=> D-Ribulose 5-phosphate (R01056, EC 5.3.1.6). Catalysed by ribose 5-phosphate isomerase B: rpiB (CVULP_1027).

Dissimilatory nitrate reduction, nitrate => ammonia (module M00530, complete in this genome)
1. Nitrate => Nitrite. Nitrite + Acceptor + H2O <=> Nitrate + Reduced acceptor (R00798, EC 1.7.99.-). Catalysed by nitrate reductase (cytochrome): napA (CVULP_0769); nitrate reductase (cytochrome), electron transfer subunit: napB (CVULP_0772). Alternatively: 2 Ferrocytochrome + Nitrate <=> 2 Ferricytochrome + Nitrite + H2O (R03071, EC 1.9.6.1). Catalysed by nitrate reductase (cytochrome): napA.
2. Nitrite <=> Ammonia. Ammonia + 2 H2O + 6 Ferricytochrome c <=> Nitrite + 6 Ferrocytochrome c + 6 H+ (R05712, EC 1.7.2.2). Catalysed by nitrite reductase (cytochrome c-552): nrfA (CVULP_0573); cytochrome c nitrite reductase small subunit: nrfH (CVULP_0572).

Phosphate acetyltransferase-acetate kinase pathway, acetyl-CoA => acetate (module M00579, complete in this genome)
1. Acetyl-CoA <=> Acetyl phosphate. Acetyl-CoA + Orthophosphate <=> CoA + Acetyl phosphate (R00230, EC 2.3.1.8). Catalysed by phosphate acetyltransferase: pta (CVULP_0748).
2. Acetyl phosphate <=> Acetate. ATP + Acetate <=> ADP + Acetyl phosphate (R00315, EC 2.7.2.1). Catalysed by acetate kinase: ackA (CVULP_0747).

Reductive citrate cycle (Arnon-Buchanan cycle) (module M00173, partly present)
1. Acetyl-CoA <=> Pyruvate. 2 Reduced ferredoxin + Acetyl-CoA + CO2 + 2 H+ <=> 2 Oxidized ferredoxin + Pyruvate + CoA (R01196, EC 1.2.7.1, 1.2.7.11). Catalysed by 2-oxoglutarate/2-oxoacid ferredoxin oxidoreductase subunit alpha: oorA (CVULP_0849); 2-oxoglutarate/2-oxoacid ferredoxin oxidoreductase subunit beta: oorB (CVULP_0848); pyruvate-ferredoxin/flavodoxin oxidoreductase: por (CVULP_0145). Alternatively: Pyruvate + CoA + Oxidized flavodoxin <=> Acetyl-CoA + CO2 + Reduced flavodoxin (R10866, EC 1.2.8.1). Catalysed by pyruvate-ferredoxin/flavodoxin oxidoreductase: por.
2. Pyruvate <=> Phosphoenolpyruvate. Reaction R00199 or R00206.
3. Phosphoenolpyruvate <=> Oxaloacetate. Reaction R00345.
  Alternative to steps 2-3: Pyruvate <=> Oxaloacetate. ATP + Pyruvate + HCO3- <=> ADP + Orthophosphate + Oxaloacetate (R00344, EC 6.4.1.1). Catalysed by pyruvate carboxylase subunit A: pycA (CVULP_1182); pyruvate carboxylase subunit B: pycB (CVULP_1152).
4. Oxaloacetate <=> (S)-Malate. (S)-Malate + NAD+ <=> Oxaloacetate + NADH + H+ (R00342, EC 1.1.1.37). Catalysed by malate dehydrogenase: mdh (CVULP_0853).
5. (S)-Malate <=> Fumarate. (S)-Malate <=> Fumarate + H2O (R01082, EC 4.2.1.2). Catalysed by fumarate hydratase, class II: fumC (CVULP_0349).
6. Fumarate <=> Succinate. Quinone + Succinate <=> Hydroquinone + Fumarate (R02164, EC 1.3.5.1). Catalysed by succinate dehydrogenase flavoprotein subunit: frdA (CVULP_0599); succinate dehydrogenase iron-sulfur subunit: frdB (CVULP_0600); succinate dehydrogenase subunit C: frdC (CVULP_0598).
7. Succinate <=> Succinyl-CoA. ATP + Succinate + CoA <=> ADP + Orthophosphate + Succinyl-CoA (R00405, EC 6.2.1.5). Catalysed by succinyl-CoA synthetase alpha subunit: sucD (CVULP_0851); succinyl-CoA synthetase beta subunit: sucC (CVULP_0852).
8. Succinyl-CoA <=> 2-Oxoglutarate. 2 Reduced ferredoxin + Succinyl-CoA + CO2 + 2 H+ <=> 2 Oxidized ferredoxin + 2-Oxoglutarate + CoA (R01197, EC 1.2.7.11, 1.2.7.3). Catalysed by 2-oxoglutarate/2-oxoacid ferredoxin oxidoreductase subunit alpha: oorA; 2-oxoglutarate/2-oxoacid ferredoxin oxidoreductase subunit beta: oorB; 2-oxoglutarate ferredoxin oxidoreductase subunit delta: oorD (CVULP_0850); 2-oxoglutarate ferredoxin oxidoreductase subunit gamma: oorC (CVULP_0847).
9. 2-Oxoglutarate <=> Isocitrate. Isocitrate + NADP+ <=> 2-Oxoglutarate + CO2 + NADPH + H+ (R00267, EC 1.1.1.42). Catalysed by isocitrate dehydrogenase: icd (CVULP_0854).
10. Isocitrate <=> cis-Aconitate. Isocitrate <=> cis-Aconitate + H2O (R01900, EC 4.2.1.3). Catalysed by aconitate hydratase 2 / 2-methylisocitrate dehydratase: acnB (CVULP_0866).
11. cis-Aconitate <=> Citrate. Citrate <=> cis-Aconitate + H2O (R01325, EC 4.2.1.3). Catalysed by aconitate hydratase 2 / 2-methylisocitrate dehydratase: acnB.
12. Citrate <=> (3S)-Citryl-CoA. Reaction R01322.
13. (3S)-Citryl-CoA <=> Oxaloacetate + Acetyl-CoA. Reaction R00354.

Reductive pentose phosphate cycle (Calvin cycle) (module M00165, partly present)
1. CO2 + D-Ribulose 1,5-bisphosphate <=> 3-Phospho-D-glycerate. Reaction R00024.
2. 3-Phospho-D-glycerate <=> 3-Phospho-D-glyceroyl phosphate. ATP + 3-Phospho-D-glycerate <=> ADP + 3-Phospho-D-glyceroyl phosphate (R01512, EC 2.7.2.3). Catalysed by phosphoglycerate kinase: pgk (CVULP_1553).
3. 3-Phospho-D-glyceroyl phosphate <=> D-Glyceraldehyde 3-phosphate. D-Glyceraldehyde 3-phosphate + Orthophosphate + NAD+ <=> 3-Phospho-D-glyceroyl phosphate + NADH + H+ (R01061, EC 1.2.1.12). Catalysed by glyceraldehyde 3-phosphate dehydrogenase (phosphorylating): gapA (CVULP_1552).
4. D-Glyceraldehyde 3-phosphate <=> Glycerone phosphate (R01015, EC 5.3.1.1). Catalysed by triosephosphate isomerase (TIM): tpiA (CVULP_1554).
5. D-Glyceraldehyde 3-phosphate + Glycerone phosphate <=> D-Fructose 1,6-bisphosphate. D-Fructose 1,6-bisphosphate <=> Glycerone phosphate + D-Glyceraldehyde 3-phosphate (R01068, EC 4.1.2.13). Catalysed by fructose-bisphosphate aldolase, class II: fbaA (CVULP_1369).
6. D-Fructose 1,6-bisphosphate <=> D-Fructose 6-phosphate. D-Fructose 1,6-bisphosphate + H2O <=> D-Fructose 6-phosphate + Orthophosphate (R00762, EC 3.1.3.11). Catalysed by fructose-1,6-bisphosphatase I: fbp (CVULP_0862).
7. D-Fructose 6-phosphate + D-Glyceraldehyde 3-phosphate <=> D-Erythrose 4-phosphate + D-Xylulose 5-phosphate. Reaction R01067 (tkt), as in step 1 of module M00007.
8. D-Erythrose 4-phosphate + Glycerone phosphate <=> Sedoheptulose 1,7-bisphosphate. Sedoheptulose 1,7-bisphosphate <=> Glycerone phosphate + D-Erythrose 4-phosphate (R01829, EC 4.1.2.13). Catalysed by fructose-bisphosphate aldolase, class II: fbaA.
9. From the product of step 7: D-Erythrose 4-phosphate + D-Fructose 6-phosphate <=> Sedoheptulose 7-phosphate + D-Glyceraldehyde 3-phosphate. Reaction R08575 (tal), as in step 2 of module M00007.
10. From the product of step 8: Sedoheptulose 1,7-bisphosphate <=> Sedoheptulose 7-phosphate. Reaction R01845.
11. Sedoheptulose 7-phosphate + D-Glyceraldehyde 3-phosphate <=> D-Ribose 5-phosphate + D-Xylulose 5-phosphate. Reaction R01641 (tkt), as in step 3 of module M00007.
12. D-Ribose 5-phosphate <=> D-Ribulose 5-phosphate. Reaction R01056 (rpiB), as in step 5 of module M00007.
13. From the product of step 11: D-Xylulose 5-phosphate <=> D-Ribulose 5-phosphate. Reaction R01529 (rpe), as in step 4 of module M00007.
14. D-Ribulose 5-phosphate <=> D-Ribulose 1,5-bisphosphate. Reaction R01523.

Pentose phosphate pathway (Pentose phosphate cycle) (module M00004, partly present)
1. beta-D-Glucose 6-phosphate <=> D-Glucono-1,5-lactone 6-phosphate. Reaction R02736 or R10907.
2. D-Glucono-1,5-lactone 6-phosphate <=> 6-Phospho-D-gluconate. Reaction R02035.
3. 6-Phospho-D-gluconate <=> D-Ribulose 5-phosphate. Reaction R01528 or R10221.
4. D-Ribulose 5-phosphate <=> D-Xylulose 5-phosphate. Reaction R01529 (rpe), as in step 4 of module M00007.
5. From the product of step 3: D-Ribulose 5-phosphate <=> D-Ribose 5-phosphate. Reaction R01056 (rpiB), as in step 5 of module M00007.
6. D-Ribose 5-phosphate + D-Xylulose 5-phosphate <=> Sedoheptulose 7-phosphate + D-Glyceraldehyde 3-phosphate. Reaction R01641 (tkt), as in step 3 of module M00007.
7. Sedoheptulose 7-phosphate + D-Glyceraldehyde 3-phosphate <=> D-Erythrose 4-phosphate + D-Fructose 6-phosphate. Reaction R08575 (tal), as in step 2 of module M00007.
8. D-Erythrose 4-phosphate + D-Xylulose 5-phosphate <=> D-Fructose 6-phosphate + D-Glyceraldehyde 3-phosphate. Reaction R01067 (tkt), as in step 1 of module M00007.
9. D-Fructose 6-phosphate <=> alpha-D-Glucose 6-phosphate. alpha-D-Glucose 6-phosphate <=> D-Fructose 6-phosphate (R13199, EC 5.3.1.9). Catalysed by glucose-6-phosphate isomerase: pgi (CVULP_0022).
10. alpha-D-Glucose 6-phosphate <=> beta-D-Glucose 6-phosphate (R02739, EC 5.3.1.9). Catalysed by glucose-6-phosphate isomerase: pgi.

Further reactions
  Acetyl-CoA <=> Malonyl-CoA. ATP + Acetyl-CoA + HCO3- <=> ADP + Orthophosphate + Malonyl-CoA (R00742, EC 6.4.1.2). Catalysed by acetyl-CoA carboxylase, biotin carboxylase subunit: accC (CVULP_1348); acetyl-CoA carboxylase carboxyl transferase subunit alpha: accA (CVULP_0663); acetyl-CoA carboxylase carboxyl transferase subunit beta: accD (CVULP_0252); acetyl-CoA carboxylase biotin carboxyl carrier protein: accB (CVULP_1349).
  Acetoacetyl-CoA <=> Acetyl-CoA. 2 Acetyl-CoA <=> CoA + Acetoacetyl-CoA (R00238, EC 2.3.1.9). Catalysed by acetyl-CoA C-acetyltransferase: CVULP_0568.
  Oxaloacetate + Acetyl-CoA <=> Citrate. Citrate + CoA <=> Acetyl-CoA + H2O + Oxaloacetate (R00351, EC 2.3.3.1). Catalysed by citrate synthase: gltA (CVULP_1595).
  Isocitrate <=> Oxalosuccinate. Isocitrate + NADP+ <=> Oxalosuccinate + NADPH + H+ (R01899, EC 1.1.1.42). Catalysed by isocitrate dehydrogenase: icd.
  Oxalosuccinate <=> 2-Oxoglutarate. Oxalosuccinate <=> 2-Oxoglutarate + CO2 (R00268, EC 1.1.1.42). Catalysed by isocitrate dehydrogenase: icd.
  2-Oxoglutarate <=> L-Glutamate. L-Glutamate + NADP+ + H2O <=> 2-Oxoglutarate + Ammonia + NADPH + H+ (R00248, EC 1.4.1.13). Catalysed by glutamate synthase (NADPH) large chain: gltB (CVULP_1666); glutamate synthase (NADPH) small chain: gltD (CVULP_1668).
  Glycine <=> L-Serine. 5,10-Methylenetetrahydrofolate + Glycine + H2O <=> Tetrahydrofolate + L-Serine (R00945, EC 2.1.2.1). Catalysed by glycine hydroxymethyltransferase: glyA (CVULP_0585).
  2-Phospho-D-glycerate <=> Phosphoenolpyruvate. 2-Phospho-D-glycerate <=> Phosphoenolpyruvate + H2O (R00658, EC 4.2.1.11). Catalysed by enolase 1/2/3: eno (CVULP_1588).
  Acetate <=> Acetyl-CoA. ATP + Acetate + CoA <=> AMP + Diphosphate + Acetyl-CoA (R00235, EC 6.2.1.1). Catalysed by acetyl-CoA synthetase: acs (CVULP_0361).
  10-Formyltetrahydrofolate <=> 5,10-Methenyltetrahydrofolate. 5,10-Methenyltetrahydrofolate + H2O <=> 10-Formyltetrahydrofolate + H+ (R01655, EC 3.5.4.9). Catalysed by methylenetetrahydrofolate dehydrogenase (NADP+) / methenyltetrahydrofolate cyclohydrolase: folD (CVULP_0323).
  5,10-Methenyltetrahydrofolate <=> 5,10-Methylenetetrahydrofolate. 5,10-Methylenetetrahydrofolate + NADP+ <=> 5,10-Methenyltetrahydrofolate + NADPH (R01220, EC 1.5.1.5). Catalysed by methylenetetrahydrofolate dehydrogenase (NADP+) / methenyltetrahydrofolate cyclohydrolase: folD.
  (2R)-3-Sulfolactate <=> 3-Sulfopyruvate. (2R)-3-Sulfolactate + NAD+ <=> 3-Sulfopyruvate + NADH + H+ (R07136, EC 1.1.1.37). Catalysed by malate dehydrogenase: mdh.
  L-Aspartate <=> 4-Phospho-L-aspartate. ATP + L-Aspartate <=> ADP + 4-Phospho-L-aspartate (R00480, EC 2.7.2.4). Catalysed by aspartate kinase: lysC (CVULP_1090).
  4-Phospho-L-aspartate <=> L-Aspartate 4-semialdehyde. L-Aspartate 4-semialdehyde + Orthophosphate + NADP+ <=> 4-Phospho-L-aspartate + NADPH + H+ (R02291, EC 1.2.1.11). Catalysed by aspartate-semialdehyde dehydrogenase: asd (CVULP_1196).
  Oxaloacetate <=> Phosphoenolpyruvate. ATP + Oxaloacetate <=> ADP + Phosphoenolpyruvate + CO2 (R00341, EC 4.1.1.49). Catalysed by phosphoenolpyruvate carboxykinase (ATP): pckA (CVULP_1153).
  (S)-Malate <=> Pyruvate + CO2. (S)-Malate + NADP+ <=> Pyruvate + CO2 + NADPH + H+ (R00216, EC 1.1.1.40). Catalysed by malate dehydrogenase (oxaloacetate-decarboxylating)(NADP+): mez (CVULP_1380).
  Sulfate <=> Adenylyl sulfate. ATP + Sulfate <=> Diphosphate + Adenylyl sulfate (R00529, EC 2.7.7.4). Catalysed by sulfate adenylyltransferase: sat (CVULP_1316).
  (Z)-But-2-ene-1,2,3-tricarboxylate <=> (2S,3R)-3-Hydroxybutane-1,2,3-tricarboxylate. (2S,3R)-3-Hydroxybutane-1,2,3-tricarboxylate <=> (Z)-But-2-ene-1,2,3-tricarboxylate + H2O (R04425, EC 4.2.1.99). Catalysed by aconitate hydratase 2 / 2-methylisocitrate dehydratase: acnB.
  (S)-Malate <=> Oxaloacetate. (S)-Malate + Quinone <=> Oxaloacetate + Hydroquinone (R00361, EC 1.1.5.4). Catalysed by malate dehydrogenase (quinone): mqo (CVULP_0594).
  Glycolate <=> Glyoxylate. Glycolate + Oxygen <=> Glyoxylate + Hydrogen peroxide (R00475, EC 1.1.3.15). Catalysed by glycolate dehydrogenase FAD-linked subunit: CVULP_0279.
  Glycolate <=> Glyoxylate. Glycolate + Acceptor <=> Glyoxylate + Reduced acceptor (R00476, EC 1.1.99.14). Catalysed by glycolate dehydrogenase FAD-linked subunit: CVULP_0279.
  Pyruvate <=> Phosphoenolpyruvate. ATP + Pyruvate <=> ADP + Phosphoenolpyruvate (R00200, EC 2.7.1.40). Catalysed by pyruvate kinase: pykF (CVULP_0595).
  L-Glutamate <=> L-Glutamine. 2 L-Glutamate + NADP+ <=> L-Glutamine + 2-Oxoglutarate + NADPH + H+ (R00114, EC 1.4.1.13). Catalysed by glutamate synthase (NADPH) large chain: gltB; glutamate synthase (NADPH) small chain: gltD.
  L-Glutamate <=> L-Glutamyl-tRNA(Glu). tRNA(Glu) + L-Glutamate + ATP <=> L-Glutamyl-tRNA(Glu) + Diphosphate + AMP (R05578, EC 6.1.1.17). Catalysed by glutamyl-tRNA synthetase: gltX1 (CVULP_0857), gltX2 (CVULP_1379).
  L-Glutamyl-tRNA(Glu) <=> (S)-4-Amino-5-oxopentanoate. L-Glutamyl-tRNA(Glu) + NADPH + H+ <=> (S)-4-Amino-5-oxopentanoate + tRNA(Glu) + NADP+ (R04109, EC 1.2.1.70). Catalysed by glutamyl-tRNA reductase: hemA (CVULP_1209).
  (S)-4-Amino-5-oxopentanoate <=> 5-Aminolevulinate. 5-Aminolevulinate <=> (S)-4-Amino-5-oxopentanoate (R02272, EC 5.4.3.8). Catalysed by glutamate-1-semialdehyde 2,1-aminomutase: hemL (CVULP_0497).
  5-Aminolevulinate <=> Porphobilinogen. 2 5-Aminolevulinate <=> Porphobilinogen + 2 H2O (R00036, EC 4.2.1.24). Catalysed by porphobilinogen synthase: hemB (CVULP_1339).
  Porphobilinogen <=> Hydroxymethylbilane. 4 Porphobilinogen + H2O <=> Hydroxymethylbilane + 4 Ammonia (R00084, EC 2.5.1.61). Catalysed by hydroxymethylbilane synthase: hemC (CVULP_1218).
  Hydroxymethylbilane <=> Uroporphyrinogen III. Hydroxymethylbilane <=> Uroporphyrinogen III + H2O (R03165, EC 4.2.1.75). Catalysed by uroporphyrinogen-III synthase: hemD (CVULP_1115).
  3-Phospho-D-glycerate <=> 3-Phosphonooxypyruvate. 3-Phospho-D-glycerate + NAD+ <=> 3-Phosphonooxypyruvate + NADH + H+ (R01513, EC 1.1.1.95). Catalysed by D-3-phosphoglycerate dehydrogenase / 2-oxoglutarate reductase: serA (CVULP_0647).
  D-Ribose 5-phosphate <=> 5-Phospho-alpha-D-ribose 1-diphosphate. ATP + D-Ribose 5-phosphate <=> AMP + 5-Phospho-alpha-D-ribose 1-diphosphate (R01049, EC 2.7.6.1). Catalysed by ribose-phosphate pyrophosphokinase: prs (CVULP_1173).
  L-Serine <=> 5,10-Methylenetetrahydromethanopterin. L-Serine + 5,6,7,8-Tetrahydromethanopterin <=> 5,10-Methylenetetrahydromethanopterin + Glycine + H2O (R09099, EC 2.1.2.1). Catalysed by glycine hydroxymethyltransferase: glyA.
  2-Phospho-D-glycerate <=> 3-Phospho-D-glycerate (R01518, EC 5.4.2.12). Catalysed by 2,3-bisphosphoglycerate-independent phosphoglycerate mutase: pgm (CVULP_0609).
  alpha-D-Glucose 6-phosphate <=> beta-D-Fructose 6-phosphate (R02740, EC 5.3.1.9). Catalysed by glucose-6-phosphate isomerase: pgi.
  4-Hydroxybenzoate <=> Phenol. 4-Hydroxybenzoate <=> Phenol + CO2 (R01238, EC 4.1.1.61). Catalysed by flavin prenyltransferase: ubiX (CVULP_0387).
  Formate <=> CO2. Formate + NAD+ <=> H+ + CO2 + NADH (R00519, EC 1.17.1.9). Catalysed by formate dehydrogenase major subunit: fdhA (CVULP_1521); formate dehydrogenase subunit gamma: fdhC (CVULP_1519).
  L-Aspartate 4-semialdehyde <=> (2S,4S)-4-Hydroxy-2,3,4,5-tetrahydrodipicolinate. L-Aspartate 4-semialdehyde + Pyruvate <=> (2S,4S)-4-Hydroxy-2,3,4,5-tetrahydrodipicolinate + H2O (R10147, EC 4.3.3.7). Catalysed by 4-hydroxy-tetrahydrodipicolinate synthase: ctsP (CVULP_0148), dapA (CVULP_0466).
  Ammonia <=> L-Glutamine. ATP + L-Glutamate + Ammonia <=> ADP + Orthophosphate + L-Glutamine (R00253, EC 6.3.1.2). Catalysed by glutamine synthetase: glnA (CVULP_0672).
  3'-Phosphoadenylyl sulfate <=> Adenylyl sulfate. 3'-Phosphoadenylyl sulfate + H2O <=> Adenylyl sulfate + Orthophosphate (R00508, EC 3.1.3.7). Catalysed by 3'(2'), 5'-bisphosphate nucleotidase: cysQ (CVULP_1596).
  D-Glucose 1-phosphate <=> UDP-glucose. UTP + D-Glucose 1-phosphate <=> Diphosphate + UDP-glucose (R00289, EC 2.7.7.9). Catalysed by UTP--glucose-1-phosphate uridylyltransferase: galU (CVULP_0021).
  O-Phospho-L-serine <=> L-Serine. O-Phospho-L-serine + H2O <=> L-Serine + Orthophosphate (R00582, EC 3.1.3.3). Catalysed by phosphoserine phosphatase: serB (CVULP_1136).
  Ethanol <=> Acetaldehyde. Ethanol + NADP+ <=> Acetaldehyde + NADPH + H+ (R00746, EC 1.1.1.2). Catalysed by alcohol dehydrogenase (NADP+): CVULP_0138.
  D-Fructose 1-phosphate <=> Glycerone phosphate. D-Fructose 1-phosphate <=> Glycerone phosphate + D-Glyceraldehyde (R02568, EC 4.1.2.13). Catalysed by fructose-bisphosphate aldolase, class II: fbaA.
  L-Homoserine <=> O-Phospho-L-homoserine. ATP + L-Homoserine <=> ADP + O-Phospho-L-homoserine (R01771, EC 2.7.1.39). Catalysed by homoserine kinase: thrB (CVULP_0258).
  O-Phospho-L-homoserine <=> L-Threonine. O-Phospho-L-homoserine + H2O <=> L-Threonine + Orthophosphate (R01466, EC 4.2.3.1). Catalysed by threonine synthase: thrC (CVULP_1176).
  L-Homoserine <=> L-Aspartate 4-semialdehyde. L-Homoserine + NAD+ <=> L-Aspartate 4-semialdehyde + NADH + H+ (R01773, EC 1.1.1.3). Catalysed by homoserine dehydrogenase: hom (CVULP_1273).
  L-Homoserine <=> L-Aspartate 4-semialdehyde. L-Homoserine + NADP+ <=> L-Aspartate 4-semialdehyde + NADPH + H+ (R01775, EC 1.1.1.3). Catalysed by homoserine dehydrogenase: hom.
  N-Succinyl-LL-2,6-diaminoheptanedioate <=> LL-2,6-Diaminoheptanedioate. N-Succinyl-LL-2,6-diaminoheptanedioate + H2O <=> Succinate + LL-2,6-Diaminoheptanedioate (R02734, EC 3.5.1.18). Catalysed by succinyl-diaminopimelate desuccinylase: dapE (CVULP_1061).
  LL-2,6-Diaminoheptanedioate <=> meso-2,6-Diaminoheptanedioate (R02735, EC 5.1.1.7). Catalysed by diaminopimelate epimerase: dapF (CVULP_0198).
  meso-2,6-Diaminoheptanedioate <=> L-Lysine. meso-2,6-Diaminoheptanedioate <=> L-Lysine + CO2 (R00451, EC 4.1.1.20). Catalysed by diaminopimelate decarboxylase: lysA (CVULP_1131).
  D-Allose 6-phosphate <=> D-Allulose 6-phosphate (R09030, EC 5.3.1.6). Catalysed by ribose 5-phosphate isomerase B: rpiB.
  O-Phospho-L-serine <=> 3-Phosphonooxypyruvate. O-Phospho-L-serine + 2-Oxoglutarate <=> 3-Phosphonooxypyruvate + L-Glutamate (R04173, EC 2.6.1.52). Catalysed by phosphoserine aminotransferase: serC (CVULP_0541).
  2,3,4,5-Tetrahydrodipicolinate <=> (2S,4S)-4-Hydroxy-2,3,4,5-tetrahydrodipicolinate. 2,3,4,5-Tetrahydrodipicolinate + NAD+ + H2O <=> (2S,4S)-4-Hydroxy-2,3,4,5-tetrahydrodipicolinate + NADH + H+ (R04198, EC 1.17.1.8). Catalysed by 4-hydroxy-tetrahydrodipicolinate reductase: dapB (CVULP_0284).
  2,3,4,5-Tetrahydrodipicolinate <=> (2S,4S)-4-Hydroxy-2,3,4,5-tetrahydrodipicolinate. 2,3,4,5-Tetrahydrodipicolinate + NADP+ + H2O <=> (2S,4S)-4-Hydroxy-2,3,4,5-tetrahydrodipicolinate + NADPH + H+ (R04199, EC 1.17.1.8). Catalysed by 4-hydroxy-tetrahydrodipicolinate reductase: dapB.
  2,3,4,5-Tetrahydrodipicolinate <=> N-Succinyl-2-L-amino-6-oxoheptanedioate. Succinyl-CoA + 2,3,4,5-Tetrahydrodipicolinate + H2O <=> CoA + N-Succinyl-2-L-amino-6-oxoheptanedioate (R04365, EC 2.3.1.117). Catalysed by 2,3,4,5-tetrahydropyridine-2,6-dicarboxylate N-succinyltransferase: dapD (CVULP_0075).
  N-Succinyl-LL-2,6-diaminoheptanedioate <=> N-Succinyl-2-L-amino-6-oxoheptanedioate. N-Succinyl-LL-2,6-diaminoheptanedioate + 2-Oxoglutarate <=> N-Succinyl-2-L-amino-6-oxoheptanedioate + L-Glutamate (R04475, EC 2.6.1.17). Catalysed by acetylornithine/N-succinyldiaminopimelate aminotransferase: argD (CVULP_1654).
  Phenylacetonitrile <=> Phenylacetic acid. Phenylacetonitrile + 2 H2O <=> Phenylacetic acid + Ammonia (R07855, EC 3.5.5.1). Catalysed by nitrilase: CVULP_1234.
  Benzonitrile <=> Benzoate. Benzonitrile + 2 H2O <=> Benzoate + Ammonia (R05591, EC 3.5.5.1). Catalysed by nitrilase: CVULP_1234.

Modules complete in this genome
  Pentose phosphate pathway, non-oxidative phase, fructose-6P => ribose-5P (M00007)
  Dissimilatory nitrate reduction, nitrate => ammonia (M00530)
  Phosphate acetyltransferase-acetate kinase pathway, acetyl-CoA => acetate (M00579)
